# Sulfur cycle - Enterococcus faecalis V583
KEGG pathway efa01320
Organism: Enterococcus faecalis V583 (Prokaryotes > Bacteria > Bacilli > Enterococcus)
The steps and any description are KEGG's general ones. This genome's genes are matched to them by orthology.
Class: Pathway map

[Reactions]
  Hydrogen sulfide => L-Cysteine. O-Acetyl-L-serine + Hydrogen sulfide <=> L-Cysteine + Acetate (R00897, EC 2.5.1.47). Catalysed by cysteine synthase: EF0289, cysK (EF1584).

[Modules complete in this genome]
  Cysteine biosynthesis, serine => cysteine (M00021)
